Pathway: Glycerophospholipid metabolism - Citrobacter sp. Y3
KEGG pathway ciy00564
Organism: Citrobacter sp. Y3 (Prokaryotes > Bacteria > Enterobacteria > Citrobacter)
Genes are placed on KEGG's reference pathway by orthology. The organism may not use every step.
Only part of this genome's gene assignments is listed here.
Class: Metabolism > Lipid metabolism

Phosphatidylethanolamine (PE) biosynthesis, PA => PS => PE (module M00093, complete in this genome):
Step 1: Phosphatidate => CDP-diacylglycerol. CTP + Phosphatidate <=> Diphosphate + CDP-diacylglycerol (R01799, EC 2.7.7.41). Catalysed by phosphatidate cytidylyltransferase: cdsA (HAP28_05840).
Step 2: CDP-diacylglycerol => Phosphatidylserine. CDP-diacylglycerol + L-Serine <=> CMP + Phosphatidylserine (R01800, EC 2.7.8.8). Catalysed by CDP-diacylglycerol---serine O-phosphatidyltransferase: pssA (HAP28_19405).
Step 3: Phosphatidylserine => Phosphatidylethanolamine. Phosphatidylserine <=> Phosphatidylethanolamine + CO2 (R02055, EC 4.1.1.65). Catalysed by phosphatidylserine decarboxylase: psd (HAP28_22445).

Further reactions:
1,2-Diacyl-sn-glycerol => Phosphatidate. ATP + 1,2-Diacyl-sn-glycerol <=> ADP + Phosphatidate (R02240, EC 2.7.1.107). Catalysed by diacylglycerol kinase (ATP): HAP28_23180.
Phosphatidylcholine => 1-Acyl-sn-glycero-3-phosphocholine. Phosphatidylcholine + H2O <=> 1-Acyl-sn-glycero-3-phosphocholine + Fatty acid (R01315, EC 3.1.1.4). Catalysed by phospholipase A1/A2: pldA (HAP28_24755).
Phosphatidylcholine => 2-Acyl-sn-glycero-3-phosphocholine. Phosphatidylcholine + H2O <=> 2-Acyl-sn-glycero-3-phosphocholine + Fatty acid (R01316, EC 3.1.1.32). Catalysed by phospholipase A1/A2: pldA.
sn-Glycero-3-phosphocholine => sn-Glycerol 3-phosphate + Choline. sn-Glycero-3-phosphocholine + H2O <=> Choline + sn-Glycerol 3-phosphate (R01030, EC 3.1.4.46). Catalysed by glycerophosphoryl diester phosphodiesterase: ugpQ (HAP28_01715), glpQ (HAP28_17050).
sn-Glycerol 3-phosphate <=> Glycerone phosphate. sn-Glycerol 3-phosphate + NAD+ <=> Glycerone phosphate + NADH + H+ (R00842, EC 1.1.1.94). Catalysed by glycerol-3-phosphate dehydrogenase (NAD(P)+): gpsA (HAP28_00805).
sn-Glycerol 3-phosphate <=> Glycerone phosphate. sn-Glycerol 3-phosphate + NADP+ <=> Glycerone phosphate + NADPH + H+ (R00844, EC 1.1.1.94). Catalysed by glycerol-3-phosphate dehydrogenase (NAD(P)+): gpsA.
sn-Glycerol 3-phosphate <=> Glycerone phosphate. sn-Glycerol 3-phosphate + FAD <=> Glycerone phosphate + FADH2 (R00848, EC 1.1.5.3). Catalysed by glycerol-3-phosphate dehydrogenase: glpD (HAP28_01815), glpA (HAP28_17060); glycerol-3-phosphate dehydrogenase subunit B: glpB (HAP28_17065); glycerol-3-phosphate dehydrogenase subunit C: glpC (HAP28_17070).
sn-Glycerol 3-phosphate => 1-Acyl-sn-glycerol 3-phosphate. sn-Glycerol 3-phosphate + Acyl-CoA <=> 1-Acyl-sn-glycerol 3-phosphate + CoA (R00851, EC 2.3.1.15). Catalysed by glycerol-3-phosphate O-acyltransferase: plsB (HAP28_23185).
sn-Glycerol 3-phosphate => 1-Acyl-sn-glycerol 3-phosphate. Acyl phosphate + sn-Glycerol 3-phosphate <=> 1-Acyl-sn-glycerol 3-phosphate + Orthophosphate (R12241, EC 2.3.1.275). Catalysed by acyl phosphate:glycerol-3-phosphate acyltransferase: plsY (HAP28_03800).
Phosphatidylserine => 2-Acyl-sn-glycero-3-phosphoserine. Phosphatidylserine + H2O <=> 2-Acyl-sn-glycero-3-phosphoserine + Fatty acid (R04034, EC 3.1.1.32). Catalysed by phospholipase A1/A2: pldA.
Ethanolamine <=> Acetaldehyde. Ethanolamine <=> Acetaldehyde + Ammonia (R00749, EC 4.3.1.7). Catalysed by ethanolamine ammonia-lyase large subunit: eutB (HAP28_18405); ethanolamine utilization protein EutA: eutA (HAP28_18410).
Phosphatidylethanolamine => 1-Acyl-sn-glycero-3-phosphoethanolamine. Phosphatidylethanolamine + H2O <=> 1-Acyl-sn-glycero-3-phosphoethanolamine + Fatty acid (R02053, EC 3.1.1.4). Catalysed by phospholipase A1/A2: pldA.
sn-Glycero-3-phosphoethanolamine => Ethanolamine + sn-Glycerol 3-phosphate. sn-Glycero-3-phosphoethanolamine + H2O <=> Ethanolamine + sn-Glycerol 3-phosphate (R01470, EC 3.1.4.46). Catalysed by glycerophosphoryl diester phosphodiesterase: ugpQ, glpQ.
Phosphatidylethanolamine => 2-Acyl-sn-glycero-3-phosphoethanolamine. Phosphatidylethanolamine + H2O <=> 2-Acyl-sn-glycero-3-phosphoethanolamine + Fatty acid (R02054, EC 3.1.1.32). Catalysed by phospholipase A1/A2: pldA.
2-Acyl-sn-glycero-3-phosphoethanolamine => Phosphatidylethanolamine. Acyl-[acyl-carrier protein] + 2-Acyl-sn-glycero-3-phosphoethanolamine <=> Acyl-carrier protein + Phosphatidylethanolamine (R04864, EC 2.3.1.40). Catalysed by acyl-[acyl-carrier-protein]-phospholipid O-acyltransferase / long-chain-fatty-acid--[acyl-carrier-protein] ligase: aas (HAP28_20550).
CDP-diacylglycerol => Phosphatidylglycerophosphate. CDP-diacylglycerol + sn-Glycerol 3-phosphate <=> CMP + Phosphatidylglycerophosphate (R01801, EC 2.7.8.5). Catalysed by CDP-diacylglycerol---glycerol-3-phosphate 3-phosphatidyltransferase: pgsA (HAP28_15510).
Phosphatidylglycerophosphate => Phosphatidylglycerol. Phosphatidylglycerophosphate + H2O <=> Phosphatidylglycerol + Orthophosphate (R02029, EC 3.1.3.27). Catalysed by phosphatidylglycerophosphatase A: pgpA (HAP28_06715); phosphatidylglycerophosphatase B: pgpB (HAP28_12935); phosphatidylglycerophosphatase C: yfhb (HAP28_18945).
Phosphatidylglycerol => Cardiolipin. 2 Phosphatidylglycerol <=> Cardiolipin + Glycerol (R07390, EC 2.7.8.-). Catalysed by cardiolipin synthase A/B: clsB (HAP28_08575), cls (HAP28_13105).

Other genes on the map:
pldB (HAP28_24735): lysophospholipase [K01048; EC 3.1.1.5]

Modules complete in this genome:
Phosphatidylethanolamine (PE) biosynthesis, PA => PS => PE (M00093)
